Nucleotides and nucleic acids in an organism or community that the file does not name
Subsystem of P1_H3 (Mvgnu/glyclact), a genome-scale metabolic model of an organism or community that the file does not name. It holds 14 reactions and 9 genes.
The model file names no subsystems; reactions are grouped by the subsystem or pathway that their identifiers have in BiGG, VMH, KEGG or MetaCyc, so a group may be only a fragment of its pathway.

reaction | equation | compartment | EC | gene rule | PMID
3NUCLE1: 3  nucleotidase  3  AMP | 3 AMP + H2O <-> Adenosine + Phosphate | cytosol | 3.1.3.6 | PNJCJDOM_03665 | -
3NUCLE2: 3  nucleotidase  3  UMP | 3 UMP + H2O <-> Phosphate + Uridine | cytosol | 3.1.3.6 | PNJCJDOM_01970 or PNJCJDOM_03665 | -
3NUCLE3: 3  nucleotidase  3  cMP | 3 CMP + H2O <-> Cytidine + Phosphate | cytosol | 3.1.3.6 | PNJCJDOM_01970 or PNJCJDOM_03665 | -
3NUCLE4: 3  nucleotidase  guanosine 3  phosphate | Guanosine 3 phosphate + H2O <-> Guanosine + Phosphate | cytosol | 3.1.3.6 | PNJCJDOM_01970 or PNJCJDOM_03665 | -
ADADir: Deoxycytidine kinase | ATP + Deoxycytidine -> ADP + DCMP + H+ | cytosol | 2.7.1.145, 2.7.1.213, 2.7.1.74 | PNJCJDOM_05509 | -
DINSK: Deoxyinosine kinase | ATP + Deoxyinosine -> ADP + DIMP C10H12N4O7P + H+ | cytosol | - | PNJCJDOM_05510 | -
NADK1: NAD kinase  GTP | GTP + NAD+ -> GDP + H+ + NADP+ | cytosol | 2.7.1.23 | PNJCJDOM_04281 | -
NADK2: NAD kinase  dATP | DATP + NAD+ -> DADP + H+ + NADP+ | cytosol | 2.7.1.23 | PNJCJDOM_04281 | -
NADK3: NAD kinase  dGTP | DGTP + NAD+ -> DGDP + H+ + NADP+ | cytosol | 2.7.1.23 | PNJCJDOM_04281 | -
NADK4: NAD kinase  dCTP | DCTP + NAD+ -> DCDP + H+ + NADP+ | cytosol | 2.7.1.23 | PNJCJDOM_04281 | -
NADK5: NAD kinase  dTTP | DTTP + NAD+ -> DTDP + H+ + NADP+ | cytosol | 2.7.1.23 | PNJCJDOM_04281 | -
PRFGS_1: Phosphoribosylformylglycinamidine synthase | ATP + N2-Formyl-N1-(5-phospho-D-ribosyl)glycinamide + L-Glutamine + H2O -> ADP + 2-(Formamido)-N1-(5-phospho-D-ribosyl)acetamidine + L-Glutamate + 2 H+ + Phosphate | cytosol | 6.3.5.3 | PNJCJDOM_02329 and PNJCJDOM_02330 and PNJCJDOM_02331 | -
PRAIS_1: Phosphoribosylaminoimidazole synthetase | ATP + 2-(Formamido)-N1-(5-phospho-D-ribosyl)acetamidine -> ADP + 5-amino-1-(5-phospho-D-ribosyl)imidazole + H+ + Phosphate | cytosol | 6.3.3.1 | PNJCJDOM_02333 | -
URIC: Uricase | 2 H2O + O2 + Urate -> Allantoin + CO2 + Hydrogen peroxide | cytosol | 1.7.3.3 | - | -